Galactose metabolism in Agathobacter ruminis
Subsystem of 1712665.0 (lanl/friendlyNets), a genome-scale metabolic model of Agathobacter ruminis. It holds 13 reactions and 13 genes.
The model file names no subsystems; reactions are grouped by the subsystem or pathway that their identifiers have in BiGG, VMH, KEGG or MetaCyc, so a group may be only a fragment of its pathway.

1. UDPglucose 4-epimerase (rxn00214_c0), EC 5.1.3.2
   UDP-glucose ⇌ UDP-galactose  (cytosol)
   Genes: WP_099385671.1

2. UDP-D-galactopyranose furanomutase (rxn00358_c0), EC 5.4.99.9
   UDP-galactose ⇌ UDP-D-galacto-1,4-furanose  (cytosol)
   Genes: WP_099386510.1

3. UDPglucose:alpha-D-galactose-1-phosphate uridylyltransferase (rxn00701_c0), EC 2.7.7.12
   UDP-glucose + D-Galactose 1-phosphate ⇌ UDP-galactose + Glucose-1-phosphate  (cytosol)
   Genes: WP_099385943.1

4. Galactitol-1-phosphate:NAD oxidoreductase (rxn03856_c0), EC 1.1.1.-, 1.1.1.251
   NAD + Galactitol 1-phosphate ⇌ NADH + H+ + D-Tagatose 6-phosphate  (cytosol)
   Genes: WP_099386404.1

5. ATP:D-tagatose-6-phosphate 1-phosphotransferase (rxn02314_c0), EC 2.7.1.11, 2.7.1.144, 2.7.1.56
   D-Tagatose 6-phosphate + ATP → D-Tagatose 1,6-biphosphate + ADP + H+  (cytosol)
   Genes: WP_031543900.1 or WP_031545036.1 or WP_031543061.1

6. a-galactosidase (stachyose) (rxn02596_c0), EC 3.2.1.22
   Stachyose + H2O → Galactose + Melitose  (cytosol)
   Genes: WP_099385963.1

7. melibiose galactohydrolase (rxn00817_c0), EC 3.2.1.22
   H2O + Melibiose ⇌ D-Glucose + Galactose  (cytosol)
   Genes: WP_099385963.1

8. ATP:D-galactose 1-phosphotransferase (rxn00808_c0), EC 2.7.1.6
   ATP + Galactose → ADP + H+ + D-Galactose 1-phosphate  (cytosol)
   Genes: WP_099385942.1

9. UTP:alpha-D-galactose-1-phosphate uridylyltransferase (rxn00355_c0), EC 2.7.7.10
   D-Galactose 1-phosphate + UTP → PPi + UDP-galactose  (cytosol)
   Genes: WP_099385943.1

10. Raffinose galactohydrolase (rxn00818_c0), EC 3.2.1.22
   Melitose + H2O → Sucrose + Galactose  (cytosol)
   Genes: WP_099385963.1

11. sucrose glucohydrolase (rxn00575_c0), EC 3.2.1.10, 3.2.1.20, 3.2.1.48
   Sucrose + H2O → D-Glucose + D-Fructose  (cytosol)
   Genes: WP_099386525.1 or WP_099386559.1 or WP_099386558.1

12. Raffinose fructohydrolase (rxn01737_c0), EC 3.2.1.26
   H2O + Melitose → D-Fructose + Melibiose  (cytosol)
   Genes: WP_242970455.1

13. rxn03838 (rxn03838_c0), EC 3.2.1.22
   Manninotriose + H2O → Galactose + Melibiose  (cytosol)
   Genes: WP_099385963.1